One subsystem of reduced_model_S26 (LewisLabUCSD/iCHO3K), a genome-scale metabolic model of an organism or community that the file does not name: 8 reactions and 11 genes.

reaction | equation | compartment | EC | gene rule | PMID
glutaminase (mitochondrial) | h2o + l-glutamine -> ammonium + l-glutamate(1-) | mitochondrion | 1.4.1.13, 1.4.7.1, 3.5.1.2 | Gls or Gls2 | -
glutamate dehydrogenase (NAD) (mitochondrial) | h2o + l-glutamate(1-) + NAD+ <-> ammonium + H+ + 2-oxoglutarate + NADH | mitochondrion | - | Glud1 | -
glutamate dehydrogenase (NADP), mitochondrial | h2o + l-glutamate(1-) + NADP+ <-> ammonium + H+ + 2-oxoglutarate + NADPH | mitochondrion | 1.4.1.13, 1.4.1.3, 1.4.1.4 | Glud1 | -
glutathione oxidoreductase | H+ + NADPH + oxidized glutathione -> 2 reduced glutathione + NADP+ | cytosol | - | Gsr | -
glutathione oxidoreductase | H+ + NADPH + oxidized glutathione -> NADP+ + 2 reduced glutathione | mitochondrion | 1.8.1.7 | Gsr | -
4-Aminobutyraldehyde:NAD+ oxidoreductase Urea cycle and metabolism of amino groups EC:1.2.1.3 | h2o + NADP+ + 4-aminobutanal <-> 2 H+ + NADPH + 4-aminobutanoate | mitochondrion | - | LOC100757658 or Aldh2 or Aldh1b1 or Aldh9a1 or Aldh7a1 | -
glutamine synthetase | atp c10h12n5o13p3 + ammonium + l-glutamate(1-) -> H+ + l-glutamine + phosphate + adp c10h12n5o10p2 | cytosol | 6.3.1.2 | Glul or LOC100689337 | -
glutaminase | h2o + l-glutamine -> ammonium + l-glutamate(1-) | cytosol | 1.4.1.13, 1.4.7.1, 3.5.1.2 | Gls | -

Subsystem: GLUTAMATE METABOLISM